One subsystem of SRR9220211.asm1 (Gibbons-Lab/2021_microbiome_course_data), a genome-scale metabolic model of an organism or community that the file does not name: 13 reactions and 11 genes.
The model file names no subsystems; reactions are grouped by the subsystem or pathway that their identifiers have in BiGG, VMH, KEGG or MetaCyc, so a group may be only a fragment of its pathway.

1. Alkaline phosphatase  Dihydroneopterin, EC 3.1.3.1
   2-Amino-4-hydroxy-6-(erythro-1,2,3-trihydroxypropyl)dihydropteridine triphosphate + 3 H2O -> Dihydroneopterin + 2 H+ + 3 Phosphate  (cytosol)
   Genes: k141_458_71
   KEGG R04620; MetaNetX MNXR139295

2. Folate reductase, EC 1.5.1.3
   Folate + Nicotinamide adenine dinucleotide phosphate - reduced + H+ -> 7,8-Dihydrofolate + Nicotinamide adenine dinucleotide phosphate  (cytosol)
   Genes: k141_207_63 or k141_441_10
   Rhea 31103, 31104; KEGG R02236; MetaNetX MNXR97400

3. Formate-tetrahydrofolate ligase, EC 6.3.4.3
   ATP + Formate + 5,6,7,8-Tetrahydrofolate -> 10-Formyltetrahydrofolate + ADP + Phosphate  (cytosol)
   Genes: k141_111_18 or k141_405_33
   Rhea 20221, 20222; KEGG R00943; MetaNetX MNXR99672

4. Methenyltetrahydrofolate cyclohydrolase, EC 1.5.1.15, 3.5.4.9
   H2O + 5,10-Methenyltetrahydrofolate <-> 10-Formyltetrahydrofolate + H+  (cytosol)
   Genes: k141_111_18 or k141_405_33
   Rhea 23700, 23701; KEGG R01655; MetaNetX MNXR101748

5. Glycolaldehyde dehydrogenase, EC 1.2.1.21
   Glycolaldehyde + H2O + Nicotinamide adenine dinucleotide -> Glycolate + 2 H+ + Nicotinamide adenine dinucleotide - reduced  (cytosol)
   Genes: k141_468_20
   Rhea 20001, 20002; KEGG R01333; MetaNetX MNXR100060

6. Glycine Cleavage System, EC 1.4.4.2, 1.8.1.4, 2.1.2.10
   Glycine + Nicotinamide adenine dinucleotide + 5,6,7,8-Tetrahydrofolate -> CO2 + 5,10-Methylenetetrahydrofolate + Nicotinamide adenine dinucleotide - reduced + Ammonium  (cytosol)
   Genes: k141_856_22 or (k141_43_58 and k141_856_22)
   Rhea 27758, 27759; KEGG R01221; MetaNetX MNXR100330

7. Methylenetetrahydrofolate dehydrogenase (NADP), EC 1.5.1.5
   5,10-Methylenetetrahydrofolate + Nicotinamide adenine dinucleotide phosphate <-> 5,10-Methenyltetrahydrofolate + Nicotinamide adenine dinucleotide phosphate - reduced  (cytosol)
   Genes: k141_111_18 or k141_405_33
   Rhea 22812, 22813; KEGG R01220; MetaNetX MNXR101749

8. Methenyltetrahydrofolate cyclohydrolase, EC 1.5.1.15, 3.5.4.9
   H2O + 5,10-Methenyltetrahydrofolate -> 10-Formyltetrahydrofolate + H+  (cytosol)
   Genes: k141_405_33
   Rhea 23700, 23701; KEGG R01655; MetaNetX MNXR101748

9. Tetrahydrofolate aminomethyltransferase, EC 2.1.2.10
   H2O + 5,10-Methenyltetrahydrofolate -> 5-Formyltetrahydrofolate + H+  (cytosol)
   Genes: k141_43_43
   Rhea 34767, 34768; KEGG R02300; MetaNetX MNXR99614

10. Aminomethyltransferase, EC 2.1.2.10
   5-Formyltetrahydrofolate + H+ -> H2O + 5,10-Methenyltetrahydrofolate  (cytosol)
   Genes: k141_441_5
   Rhea 34767, 34768; KEGG R02300; MetaNetX MNXR99614

11. 5 formethyltetrahydrofolate cyclo ligase, EC 6.3.3.2
   5-Formyltetrahydrofolate + ATP -> ADP + 5,10-Methenyltetrahydrofolate + Phosphate  (cytosol)
   Genes: k141_441_5
   Rhea 10488, 10489; KEGG R02301; MetaNetX MNXR99668

12. Methylenetetrahydrofolate dehydrogenase  NAD, EC 1.5.1.15
   5,10-Methylenetetrahydrofolate + Nicotinamide adenine dinucleotide -> 5,10-Methenyltetrahydrofolate + Nicotinamide adenine dinucleotide - reduced  (cytosol)
   Genes: k141_111_60 or k141_405_33
   Rhea 22892, 22893; KEGG R01218; MetaNetX MNXR101750

13. 5,10-methylenetetrahydrofolate reductase (NADH), EC 1.5.1.20
   2 H+ + 5,10-Methylenetetrahydrofolate + Nicotinamide adenine dinucleotide - reduced -> 5-Methyltetrahydrofolate + Nicotinamide adenine dinucleotide  (cytosol)
   Rhea 19821, 19822; KEGG R07168; MetaNetX MNXR101751

Subsystem: Folate Metabolism